One subsystem of 39488.0 (lanl/friendlyNets), a genome-scale metabolic model of Anaerobutyricum hallii: 3 reactions and 1 gene.
The model file names no subsystems; reactions are grouped by the subsystem or pathway that their identifiers have in BiGG, VMH, KEGG or MetaCyc, so a group may be only a fragment of its pathway.

1. GTP 7,8-8,9-dihydrolase, EC 3.5.4.16
   H2O + GTP => Formate + H+ + 7,8-Dihydroneopterin 3'-triphosphate  (cytosol)
   Genes: QUF80091.1

2. 1,4-dihydroxy-2-naphthoate octaprenyltransferase, EC 2.5.1.74
   1-4-Dihydroxy-2-naphthoate + Farnesylfarnesylgeraniol => CO2 + PPi + 2-Demethylmenaquinol 8  (cytosol)

3. 5-demethylubiquinone-8 methyltransferase, EC 2.1.1.64
   S-Adenosyl-L-methionine + 2-Octaprenyl-3-methyl-5-hydroxy-6-methoxy-1,4-benzoquinone => S-Adenosyl-homocysteine + H+ + Ubiquinol-8  (cytosol)

Subsystem: superpathway of chorismate metabolism